One subsystem of Pseudomonas_E_qingdaonensis_S29_bc29_testmultiplegenomes (TheMEMOLab/SalmonMicrobialGenomeAtlas_SMGA), a genome-scale metabolic model of an organism or community that the file does not name: 10 reactions and 20 genes.
The model file names no subsystems; reactions are grouped by the subsystem or pathway that their identifiers have in BiGG, VMH, KEGG or MetaCyc, so a group may be only a fragment of its pathway.

reaction | equation | compartment | EC | gene rule | PMID
acetyl CoA glyoxylate C acetyltransferase thioester hydrolysing carboxymethyl forming | H2O + Glyoxylate + Acetyl-CoA → H+ + Coenzyme A + L-Malate | cytosol | 2.3.3.9, 4.1.3.2 | Pseudomonas_E_qingdaonensis_S29_bc29__testmultiplegenomes.RAST.CDS.5384 or Pseudomonas_E_qingdaonensis_S29_bc29__testmultiplegenomes.RAST.CDS.809 or Pseudomonas_E_qingdaonensis_S29_bc29__testmultiplegenomes.RAST.CDS.808 | -
S Malate acceptor oxidoreductase | H+ + Flavin adenine dinucleotide oxidized + L-Malate ⇌ Oxaloacetate + Flavin adenine dinucleotide reduced | cytosol | 1.1.5.4 | Pseudomonas_E_qingdaonensis_S29_bc29__testmultiplegenomes.RAST.CDS.2105 or Pseudomonas_E_qingdaonensis_S29_bc29__testmultiplegenomes.RAST.CDS.2106 or Pseudomonas_E_qingdaonensis_S29_bc29__testmultiplegenomes.RAST.CDS.3802 or Pseudomonas_E_qingdaonensis_S29_bc29__testmultiplegenomes.RAST.CDS.570 | -
phosphate oxaloacetate carboxy lyase adding phosphatephosphoenolpyruvate forming | H+ + Phosphate + Oxaloacetate ⇌ H2O + CO2 + Phosphoenolpyruvate | cytosol | 4.1.1.31 | Pseudomonas_E_qingdaonensis_S29_bc29__testmultiplegenomes.RAST.CDS.3340 or Pseudomonas_E_qingdaonensis_S29_bc29__testmultiplegenomes.RAST.CDS.3339 | -
S lactaldehyde NAD plus oxidoreductase | H2O + Nicotinamide adenine dinucleotide + L-Lactaldehyde ⇌ 2 H+ + Nicotinamide adenine dinucleotide - reduced + L-Lactate | cytosol | 1.2.1.-, 1.2.1.21, 1.2.1.22 | (Pseudomonas_E_qingdaonensis_S29_bc29__testmultiplegenomes.RAST.CDS.803 or Pseudomonas_E_qingdaonensis_S29_bc29__testmultiplegenomes.RAST.CDS.802) or Pseudomonas_E_qingdaonensis_S29_bc29__testmultiplegenomes.RAST.CDS.5064 | -
S Lactoylglutathione hydrolase | H2O + lgt_S → H+ + Reduced glutathione + D-Lactate | cytosol | 3.1.2.6 | Pseudomonas_E_qingdaonensis_S29_bc29__testmultiplegenomes.RAST.CDS.718 | -
S Lactoylglutathione methylglyoxal lyase isomerizing | lgt_S ⇌ Reduced glutathione + Methylglyoxal | cytosol | 4.4.1.5 | Pseudomonas_E_qingdaonensis_S29_bc29__testmultiplegenomes.RAST.CDS.2209 | -
Lactaldehyde NAD plus oxidoreductase | Nicotinamide adenine dinucleotide + D-Lactaldehyde ⇌ H+ + Nicotinamide adenine dinucleotide - reduced + Methylglyoxal | cytosol | 1.1.1.21, 1.1.1.78, 1.1.1.79 | Pseudomonas_E_qingdaonensis_S29_bc29__testmultiplegenomes.RAST.CDS.5951 or Pseudomonas_E_qingdaonensis_S29_bc29__testmultiplegenomes.RAST.CDS.5951 | -
Lactate NAD plus oxidoreductase | Nicotinamide adenine dinucleotide + D-Lactate ⇌ H+ + Pyruvate + Nicotinamide adenine dinucleotide - reduced | cytosol | 1.1.1.28 | Pseudomonas_E_qingdaonensis_S29_bc29__testmultiplegenomes.RAST.CDS.143 | -
S Lactate ferricytochrome c 2 oxidoreductase | 2 H+ + Pyruvate + 2 Ferrocytochrome c-553 → 2 Ferricytochrome c-553 + L-Lactate | cytosol | 1.1.2.3 | Pseudomonas_E_qingdaonensis_S29_bc29__testmultiplegenomes.RAST.CDS.5762 or Pseudomonas_E_qingdaonensis_S29_bc29__testmultiplegenomes.RAST.CDS.5763 | -
ATP pyruvate water phosphotransferase | ATP + H2O + Pyruvate → 3 H+ + Phosphate + AMP + Phosphoenolpyruvate | cytosol | 2.7.9.2 | Pseudomonas_E_qingdaonensis_S29_bc29__testmultiplegenomes.RAST.CDS.529 or Pseudomonas_E_qingdaonensis_S29_bc29__testmultiplegenomes.RAST.CDS.528 | -

Genes: Pseudomonas_E_qingdaonensis_S29_bc29__testmultiplegenomes.RAST.CDS.5762, Pseudomonas_E_qingdaonensis_S29_bc29__testmultiplegenomes.RAST.CDS.5763, Pseudomonas_E_qingdaonensis_S29_bc29__testmultiplegenomes.RAST.CDS.529, Pseudomonas_E_qingdaonensis_S29_bc29__testmultiplegenomes.RAST.CDS.528, Pseudomonas_E_qingdaonensis_S29_bc29__testmultiplegenomes.RAST.CDS.3340, Pseudomonas_E_qingdaonensis_S29_bc29__testmultiplegenomes.RAST.CDS.3339, Pseudomonas_E_qingdaonensis_S29_bc29__testmultiplegenomes.RAST.CDS.5384, Pseudomonas_E_qingdaonensis_S29_bc29__testmultiplegenomes.RAST.CDS.809, Pseudomonas_E_qingdaonensis_S29_bc29__testmultiplegenomes.RAST.CDS.808, Pseudomonas_E_qingdaonensis_S29_bc29__testmultiplegenomes.RAST.CDS.143, Pseudomonas_E_qingdaonensis_S29_bc29__testmultiplegenomes.RAST.CDS.2105, Pseudomonas_E_qingdaonensis_S29_bc29__testmultiplegenomes.RAST.CDS.2106, Pseudomonas_E_qingdaonensis_S29_bc29__testmultiplegenomes.RAST.CDS.3802, Pseudomonas_E_qingdaonensis_S29_bc29__testmultiplegenomes.RAST.CDS.570, Pseudomonas_E_qingdaonensis_S29_bc29__testmultiplegenomes.RAST.CDS.803, Pseudomonas_E_qingdaonensis_S29_bc29__testmultiplegenomes.RAST.CDS.802, Pseudomonas_E_qingdaonensis_S29_bc29__testmultiplegenomes.RAST.CDS.5064, Pseudomonas_E_qingdaonensis_S29_bc29__testmultiplegenomes.RAST.CDS.718, Pseudomonas_E_qingdaonensis_S29_bc29__testmultiplegenomes.RAST.CDS.5951, Pseudomonas_E_qingdaonensis_S29_bc29__testmultiplegenomes.RAST.CDS.2209

Subsystem: Pyruvate metabolism